# Nucleotide metabolism - Methylogaea oryzae
KEGG pathway moz01232
Organism: Methylogaea oryzae (Prokaryotes > Bacteria > other Gammaproteobacteria > Methylogaea)
The steps and any description are KEGG's general ones. This genome's genes are matched to them by orthology.
Only part of this genome's gene assignments is listed here.
Class: Pathway map

Deoxyribonucleotide biosynthesis, ADP/GDP/CDP/UDP => dATP/dGTP/dCTP/dUTP (module M00053, complete in this genome)
Step 1: ADP => dADP. dADP + Thioredoxin disulfide + H2O <=> Thioredoxin + ADP (R02017, EC 1.17.4.1). Catalysed by ribonucleoside-diphosphate reductase alpha chain: MoryE10_29310, nrdA (MoryE10_29370); ribonucleoside-diphosphate reductase beta chain: nrdB (MoryE10_29330).
Step 2: dADP <=> dATP. ATP + dADP <=> ADP + dATP (R01137, EC 2.7.4.6). Catalysed by nucleoside-diphosphate kinase: ndk (MoryE10_25630).
Step 3: New starting compound: GDP => dGDP. dGDP + Thioredoxin disulfide + H2O <=> GDP + Thioredoxin (R02019, EC 1.17.4.1). Catalysed by ribonucleoside-diphosphate reductase alpha chain: MoryE10_29310, nrdA; ribonucleoside-diphosphate reductase beta chain: nrdB.
Step 4: dGDP <=> dGTP. ATP + dGDP <=> ADP + dGTP (R01857, EC 2.7.4.6). Catalysed by nucleoside-diphosphate kinase: ndk.
Step 5: New starting compound: CDP => dCDP. dCDP + Thioredoxin disulfide + H2O <=> Thioredoxin + CDP (R02024, EC 1.17.4.1). Catalysed by ribonucleoside-diphosphate reductase alpha chain: MoryE10_29310, nrdA; ribonucleoside-diphosphate reductase beta chain: nrdB.
Step 6: dCDP <=> dCTP. ATP + dCDP <=> ADP + dCTP (R02326, EC 2.7.4.6). Catalysed by nucleoside-diphosphate kinase: ndk.
Step 7: New starting compound: UDP <=> dUDP. dUDP + Thioredoxin disulfide + H2O <=> Thioredoxin + UDP (R02018, EC 1.17.4.1). Catalysed by ribonucleoside-diphosphate reductase alpha chain: MoryE10_29310, nrdA; ribonucleoside-diphosphate reductase beta chain: nrdB.
Step 8: dUDP <=> dUTP. ATP + dUDP <=> ADP + dUTP (R02331, EC 2.7.4.6). Catalysed by nucleoside-diphosphate kinase: ndk.

Pyrimidine deoxyribonucleotide biosynthesis, UDP => dTTP (module M00938, complete in this genome)
Step 1: UDP <=> dUDP. Reaction R02018 (MoryE10_29310, nrdA, nrdB), as in step 7 of module M00053.
Step 2: dUDP <=> dUTP. Reaction R02331 (ndk), as in step 8 of module M00053.
Step 3: dUTP => dUMP. dUTP + H2O <=> dUMP + Diphosphate (R02100, EC 3.6.1.23). Catalysed by dUTP diphosphatase: dut (MoryE10_01810).
Step 4: dUMP => dTMP. dUMP + 5,10-Methylenetetrahydrofolate <=> Dihydrofolate + dTMP (R02101, EC 2.1.1.45). Catalysed by thymidylate synthase: thyA (MoryE10_00060).
Step 5: dTMP => dTDP. ATP + dTMP <=> ADP + dTDP (R02094, EC 2.7.4.9). Catalysed by dTMP kinase: tmk (MoryE10_05970).
Step 6: dTDP <=> dTTP. ATP + dTDP <=> ADP + dTTP (R02093, EC 2.7.4.6). Catalysed by nucleoside-diphosphate kinase: ndk.

Guanine ribonucleotide biosynthesis, IMP => GDP,GTP (module M00050, complete in this genome)
Step 1: IMP => Xanthosine 5'-phosphate. IMP + NAD+ + H2O <=> Xanthosine 5'-phosphate + NADH + H+ (R01130, EC 1.1.1.205). Catalysed by IMP dehydrogenase: guaB (MoryE10_07100).
Step 2: Xanthosine 5'-phosphate => GMP. ATP + Xanthosine 5'-phosphate + Ammonia <=> AMP + Diphosphate + GMP (R01230, EC 6.3.5.2). Catalysed by GMP synthase (glutamine-hydrolysing): guaA (MoryE10_07080). Alternatively: ATP + Xanthosine 5'-phosphate + L-Glutamine + H2O <=> AMP + Diphosphate + GMP + L-Glutamate (R01231, EC 6.3.5.2). Catalysed by GMP synthase (glutamine-hydrolysing): guaA.
Step 3: GMP <=> GDP. ATP + GMP <=> ADP + GDP (R00332, EC 2.7.4.8). Catalysed by guanylate kinase: gmk (MoryE10_33450).
Step 4: GDP <=> GTP. ATP + GDP <=> ADP + GTP (R00330, EC 2.7.4.6). Catalysed by nucleoside-diphosphate kinase: ndk.

Pyrimidine ribonucleotide biosynthesis, UMP => UDP/UTP,CDP/CTP (module M00052, complete in this genome)
Step 1: UMP <=> UDP. ATP + UMP <=> ADP + UDP (R00158, EC 2.7.4.22). Catalysed by uridylate kinase: pyrH (MoryE10_13430).
Step 2: UDP <=> UTP. ATP + UDP <=> ADP + UTP (R00156, EC 2.7.4.6). Catalysed by nucleoside-diphosphate kinase: ndk.
Step 3: UTP => CTP. ATP + UTP + Ammonia <=> ADP + Orthophosphate + CTP (R00571, EC 6.3.4.2). Catalysed by CTP synthase: pyrG (MoryE10_14300). Alternatively: ATP + UTP + L-Glutamine + H2O <=> ADP + Orthophosphate + CTP + L-Glutamate (R00573, EC 6.3.4.2). Catalysed by CTP synthase: pyrG.
Step 4: CTP <=> CDP. ATP + CDP <=> ADP + CTP (R00570, EC 2.7.4.6). Catalysed by nucleoside-diphosphate kinase: ndk.

Adenine ribonucleotide biosynthesis, IMP => ADP,ATP (module M00049, complete in this genome)
Step 1: IMP => N6-(1,2-Dicarboxyethyl)-AMP. GTP + IMP + L-Aspartate <=> GDP + Orthophosphate + N6-(1,2-Dicarboxyethyl)-AMP (R01135, EC 6.3.4.4). Catalysed by adenylosuccinate synthase: purA (MoryE10_22740).
Step 2: N6-(1,2-Dicarboxyethyl)-AMP => AMP. N6-(1,2-Dicarboxyethyl)-AMP <=> Fumarate + AMP (R01083, EC 4.3.2.2). Catalysed by adenylosuccinate lyase: purB (MoryE10_08540).
Step 3: AMP <=> ADP. ATP + AMP <=> 2 ADP (R00127, EC 2.7.4.3). Catalysed by adenylate kinase: adk (MoryE10_19500).
Step 4: ADP <=> ATP. ATP + NDP <=> ADP + Nucleoside triphosphate (R00331, EC 2.7.4.6). Catalysed by nucleoside-diphosphate kinase: ndk.

Guanine ribonucleotide degradation, GMP => Urate (module M00959, partly present)
Step 1: GMP => Guanosine. GMP + H2O <=> Guanosine + Orthophosphate (R01227, EC 3.1.3.5, 3.1.3.-). Catalysed by 5'-nucleotidase: MoryE10_12920; 5'/3'-nucleotidase: surE (MoryE10_19910); GMP/IMP 5'-nucleotidase: MoryE10_32940.
Step 2: Guanosine <=> Guanine. Guanosine + Orthophosphate <=> Guanine + alpha-D-Ribose 1-phosphate (R02147, EC 2.4.2.1). Catalysed by purine/pyrimidine-nucleoside phosphorylase: MoryE10_14930.
Step 3: Guanine => Xanthine. Reaction R01676.
Step 4: Xanthine => Urate. Reaction R02103 or R02107.

Further reactions
- IMP => Inosine. IMP + H2O <=> Inosine + Orthophosphate (R01126, EC 3.1.3.5, 3.1.3.-). Catalysed by 5'-nucleotidase: MoryE10_12920; 5'/3'-nucleotidase: surE; GMP/IMP 5'-nucleotidase: MoryE10_32940.
- AMP => Adenosine. AMP + H2O <=> Adenosine + Orthophosphate (R00183, EC 3.1.3.5). Catalysed by 5'-nucleotidase: MoryE10_12920; 5'/3'-nucleotidase: surE.
- Inosine <=> Hypoxanthine. Inosine + Orthophosphate <=> Hypoxanthine + alpha-D-Ribose 1-phosphate (R01863, EC 2.4.2.1). Catalysed by purine/pyrimidine-nucleoside phosphorylase: MoryE10_14930.
- Adenine <=> AMP. AMP + Diphosphate <=> Adenine + 5-Phospho-alpha-D-ribose 1-diphosphate (R00190, EC 2.4.2.7). Catalysed by adenine phosphoribosyltransferase: apt (MoryE10_25070).
- dGMP => Deoxyguanosine. dGMP + H2O <=> Deoxyguanosine + Orthophosphate (R01968, EC 3.1.3.5). Catalysed by 5'-nucleotidase: MoryE10_12920; 5'/3'-nucleotidase: surE.
- dGMP <=> dGDP. ATP + dGMP <=> ADP + dGDP (R02090, EC 2.7.4.8). Catalysed by guanylate kinase: gmk.
- Cytosine => Uracil. Cytosine + H2O <=> Uracil + Ammonia (R00974, EC 3.5.4.1). Catalysed by cytosine/creatinine deaminase: codA (MoryE10_24130).
- Uracil => UMP. UMP + Diphosphate <=> Uracil + 5-Phospho-alpha-D-ribose 1-diphosphate (R00966, EC 2.4.2.9). Catalysed by pyrimidine operon attenuation protein / uracil phosphoribosyltransferase: pyrR (MoryE10_00340).
- UMP => Uridine. UMP + H2O <=> Uridine + Orthophosphate (R00963, EC 3.1.3.5). Catalysed by 5'-nucleotidase: MoryE10_12920; 5'/3'-nucleotidase: surE.
- Uridine <=> Uracil. Uridine + Orthophosphate <=> Uracil + alpha-D-Ribose 1-phosphate (R01876, EC 2.4.2.2). Catalysed by purine/pyrimidine-nucleoside phosphorylase: MoryE10_14930.
- CMP => Cytidine. CMP + H2O <=> Cytidine + Orthophosphate (R00511, EC 3.1.3.5). Catalysed by 5'-nucleotidase: MoryE10_12920; 5'/3'-nucleotidase: surE.
- CMP <=> CDP. ATP + CMP <=> ADP + CDP (R00512, EC 2.7.4.25). Catalysed by CMP/dCMP kinase: cmk (MoryE10_22910).
- Cytidine <=> Cytosine. Cytidine + Orthophosphate <=> Cytosine + alpha-D-Ribose 1-phosphate (R02296, EC 2.4.2.2). Catalysed by purine/pyrimidine-nucleoside phosphorylase: MoryE10_14930.
- dUMP => dUDP. ATP + dUMP <=> ADP + dUDP (R02098, EC 2.7.4.9). Catalysed by dTMP kinase: tmk.
- dUMP => Deoxyuridine. dUMP + H2O <=> Deoxyuridine + Orthophosphate (R02102, EC 3.1.3.5). Catalysed by 5'-nucleotidase: MoryE10_12920; 5'/3'-nucleotidase: surE.
- dCMP => Deoxycytidine. dCMP + H2O <=> Deoxycytidine + Orthophosphate (R01664, EC 3.1.3.5). Catalysed by 5'-nucleotidase: MoryE10_12920; 5'/3'-nucleotidase: surE.
- dCMP <=> dCDP. ATP + dCMP <=> ADP + dCDP (R01665, EC 2.7.4.25). Catalysed by CMP/dCMP kinase: cmk.
- dCTP => dUTP. dCTP + H2O <=> dUTP + Ammonia (R02325, EC 3.5.4.13). Catalysed by dCTP deaminase: dcd (MoryE10_03570).
- dTMP => Thymidine. dTMP + H2O <=> Thymidine + Orthophosphate (R01569, EC 3.1.3.5). Catalysed by 5'-nucleotidase: MoryE10_12920; 5'/3'-nucleotidase: surE.
- Thymidine <=> Thymine. Thymidine + Orthophosphate <=> Thymine + 2-Deoxy-D-ribose 1-phosphate (R01570, EC 2.4.2.2, 2.4.2.4). Catalysed by thymidine phosphorylase: MoryE10_13230; purine/pyrimidine-nucleoside phosphorylase: MoryE10_14930.
- dTTP => dTMP. dTTP + H2O <=> dTMP + Diphosphate (R11323, EC 3.6.1.9, 3.6.1.-). Catalysed by nucleoside triphosphate diphosphatase: MoryE10_07480; nucleoside triphosphate pyrophosphatase: MoryE10_32820.
- Adenosine <=> AMP. ATP + Adenosine <=> ADP + AMP (R00185, EC 2.7.1.20). Catalysed by adenosine kinase: MoryE10_07450.
- Adenosine <=> Adenine. Adenosine + Orthophosphate <=> Adenine + alpha-D-Ribose 1-phosphate (R01561, EC 2.4.2.1). Catalysed by purine/pyrimidine-nucleoside phosphorylase: MoryE10_14930.
- Xanthosine 5'-phosphate => Xanthosine. Xanthosine 5'-phosphate + H2O <=> Xanthosine + Orthophosphate (R02719, EC 3.1.3.5). Catalysed by 5'-nucleotidase: MoryE10_12920; 5'/3'-nucleotidase: surE.
- Xanthosine <=> Xanthine. Xanthosine + Orthophosphate <=> Xanthine + alpha-D-Ribose 1-phosphate (R02297, EC 2.4.2.1). Catalysed by purine/pyrimidine-nucleoside phosphorylase: MoryE10_14930.
- ATP => AMP. ATP + H2O <=> AMP + Diphosphate (R00087, EC 3.6.1.9). Catalysed by nucleoside triphosphate diphosphatase: MoryE10_07480.
- GTP => GMP. GTP + H2O <=> GMP + Diphosphate (R00426, EC 3.6.1.9). Catalysed by nucleoside triphosphate diphosphatase: MoryE10_07480.
- UTP => UMP. UTP + H2O <=> UMP + Diphosphate (R00662, EC 3.6.1.9, 3.6.1.-). Catalysed by nucleoside triphosphate diphosphatase: MoryE10_07480; nucleoside triphosphate pyrophosphatase: MoryE10_32820.
- CTP => CMP. CTP + H2O <=> CMP + Diphosphate (R00515, EC 3.6.1.9, 3.6.1.-). Catalysed by nucleoside triphosphate diphosphatase: MoryE10_07480; nucleoside triphosphate pyrophosphatase: MoryE10_32820.
- dIDP <=> dITP. ATP + dIDP <=> ADP + dITP (R03530, EC 2.7.4.6). Catalysed by nucleoside-diphosphate kinase: ndk.
- 2'-Deoxyinosine 5'-phosphate => Deoxyinosine. 2'-Deoxyinosine 5'-phosphate + H2O <=> Deoxyinosine + Orthophosphate (R12958, EC 3.1.3.5). Catalysed by 5'-nucleotidase: MoryE10_12920; 5'/3'-nucleotidase: surE.
- IDP <=> ITP. ATP + IDP <=> ADP + ITP (R00722, EC 2.7.4.6). Catalysed by nucleoside-diphosphate kinase: ndk.
- dAMP <=> dADP. ATP + dAMP <=> ADP + dADP (R01547, EC 2.7.4.3). Catalysed by adenylate kinase: adk.
- dAMP => Deoxyadenosine. dAMP + H2O <=> Deoxyadenosine + Orthophosphate (R02088, EC 3.1.3.5). Catalysed by 5'-nucleotidase: MoryE10_12920; 5'/3'-nucleotidase: surE.

Modules complete in this genome
- Adenine ribonucleotide biosynthesis, IMP => ADP,ATP (M00049)
- Guanine ribonucleotide biosynthesis, IMP => GDP,GTP (M00050)
- Pyrimidine ribonucleotide biosynthesis, UMP => UDP/UTP,CDP/CTP (M00052)
- Deoxyribonucleotide biosynthesis, ADP/GDP/CDP/UDP => dATP/dGTP/dCTP/dUTP (M00053)
- Pyrimidine deoxyribonucleotide biosynthesis, UDP => dTTP (M00938)
